Cholesterol degradation in an organism or community that the file does not name
Subsystem of Model Exported from COBRA Toolbox (felipeg210303/Bacillus_GEMs_Paper), a genome-scale metabolic model of an organism or community that the file does not name. It holds 7 reactions.

1. MNXR19061
   Cholest-4-en-3-one + H+ + NADH + O2 → H2O + 26-Hydroxycholest-4-en-3-one + NAD+  (cytoplasm)

2. CYP2
   26-Hydroxycholest-4-en-3-one + NAD+ → H+ + NADH + 26-Oxocholest-4-en-3-one  (cytoplasm)

3. CYP3
   H+ + NADH + O2 + 26-Oxocholest-4-en-3-one → 26-Carboxycholest-4-en-3-one + H2O + NAD+  (cytoplasm)

4. FADB2
   CoA-24-hydroxy-cholest-4-en-3-one C8 side chain + NAD+ → H+ + NADH + CoA-24-one-cholest-4-en-3-one C8 side chain  (cytoplasm)

5. MNXR76950
   CoA + CoA-24-one-cholest-4-en-3-one C8 side chain → CoA-cholest-4-en-3-one C5 side chain + Propanoyl-CoA  (cytoplasm)

6. FADB3
   CoA-22-hydroxy-cholest-4-en-3-one C5 side chain + NAD+ → H+ + NADH + CoA-22-one-cholest-4-en-3-one C5 side chain  (cytoplasm)

7. MNXR22325
   CoA + CoA-22-one-cholest-4-en-3-one C5 side chain → Acetyl-CoA + CoA-cholest-4-en-3-one C3 side chain  (cytoplasm)